Metabolism of xenobiotics by cytochrome P450 in Gardnerella vaginalis
Subsystem of 2702.445 (emmamglass/bacterialvaginosis_interactions), a genome-scale metabolic model of Gardnerella vaginalis. It holds 20 reactions and 2 genes.
The model file names no subsystems; reactions are grouped by the subsystem or pathway that their identifiers have in BiGG, VMH, KEGG or MetaCyc, so a group may be only a fragment of its pathway.
The model names genes by KEGG entries, such as abs:AZOBR_p1130155. These are probably homologs, not this organism's own genes.

reaction | equation | compartment | EC | gene rule | PMID
glutathione-S-transferase | GSH + 2,3-Epoxyaflatoxin B1 <-> Aflatoxin B1exo-8,9-epoxide-GSH | cytosol | 2.5.1.18 | abs:AZOBR_p1130155 | -
1,1-Dichloroethylene-Epoxide:Glutathione S-(Chloroepoxyethyl)Transferase [2-(S-Glutathionyl)Acetyl-Chloride-Forming] | 2,2-Dichlorooxirane + GSH <-> 2-(S-Glutathionyl)acetyl chloride + Cl- + H+ | cytosol | 2.5.1.18 | abs:AZOBR_p1130155 | -
Trichloroethene:Glutathione S-(1,2-Dichlorovinyl)Transferase | TCE + GSH <-> DCVG + H+ + Cl- | cytosol | 2.5.1.18 | abs:AZOBR_p1130155 | -
2-(S-Glutathionyl)Acetyl-Chloride:Glutathione 2-(S-Glutathionyl)Acetyltransferase | GSH + 2-(S-Glutathionyl)acetyl chloride <-> 2-(S-Glutathionyl)acetyl glutathione + H+ + Cl- | cytosol | 2.5.1.18 | abs:AZOBR_p1130155 | -
Chloroacetyl-Chloride:Glutathione S-Chloroacetyltransferase | Chloroacetyl chloride + GSH <-> S-(2-Chloroacetyl)glutathione + H+ + Cl- | cytosol | 2.5.1.18 | abs:AZOBR_p1130155 | -
1-Nitro-5-Hydroxy-6-Glutathionyl-5,6-Dihydronaphthalene Glutathione-Lyase (Epoxide-Forming) | 1-Nitronaphthalene-5,6-oxide + GSH <-> 1-Nitro-5-hydroxy-6-glutathionyl-5,6-dihydronaphthalene | cytosol | 2.5.1.18 | abs:AZOBR_p1130155 | -
1-Nitro-7-Hydroxy-8-Glutathionyl-7,8-Dihydronaphthalene Glutathione-Lyase (Epoxide-Forming) | 1-Nitronaphthalene-7,8-oxide + GSH <-> 1-Nitro-7-hydroxy-8-glutathionyl-7,8-dihydronaphthalene | cytosol | 2.5.1.18 | abs:AZOBR_p1130155 | -
2,3-Dihydro-2-S-Glutathionyl-3-Hydroxy Bromobenzene Glutathione-Lyase (Epoxide-Forming) | Bromobenzene-2,3-oxide + GSH <-> 2,3-Dihydro-2-S-glutathionyl-3-hydroxy bromobenzene | cytosol | 2.5.1.18 | abs:AZOBR_p1130155 | -
7,8-dihydro-7-hydroxy-8-S-glutathionyl-benzo[a]pyrene hydrolase | Benzo[a]pyrene-cis-7,8-dihydrodiol + GSH <-> 7,8-Dihydro-7-hydroxy-8-S-glutathionyl-benzo[a]pyrene + H2O | cytosol | 2.5.1.18 | abs:AZOBR_p1130155 | -
(1S)-Hydroxy-(2S)-Glutathionyl-1,2-Dihydronaphthalene Glutathione-Lyase (Epoxide-Forming) | (1S,2R)-Naphthalene epoxide + GSH <-> (1S)-Hydroxy-(2S)-glutathionyl-1,2-dihydronaphthalene | cytosol | 2.5.1.18 | abs:AZOBR_p1130155 | -
S-(2,2-Dichloro-1-Hydroxy)Ethyl-Glutathione 2,2-Dichloroacetaldehyde-Lyase (Glutathione-Forming) | 2,2-Dichloroacetaldehyde + GSH <-> S-(2,2-Dichloro-1-hydroxy)ethyl glutathione | cytosol | 2.5.1.18 | abs:AZOBR_p1130155 | -
4,5-Dihydro-4-Hydroxy-5-S-Glutathionyl-Benzo[A]Pyrene Glutathione-Lyase (Epoxide-Forming) | Benzo[a]pyrene-4,5-oxide + GSH <-> 4,5-Dihydro-4-hydroxy-5-S-glutathionyl-benzo[a]pyrene | cytosol | 2.5.1.18 | abs:AZOBR_p1130155 | -
2-Bromoacetaldehyde:Glutathione S-(Formylmethyl)Transferase | 2-Bromoacetaldehyde + GSH <-> HBr + S-(Formylmethyl)glutathione + H+ | cytosol | 2.5.1.18 | abs:AZOBR_p1130155 | -
1,2-Dibromoethane:Glutathione Ethylenetransferase | 1,2-Dibromoethane + GSH <-> Glutathione episulfonium ion + H+ + 2 HBr | cytosol | 2.5.1.18 | abs:AZOBR_p1130155 | -
(1R)-Glutathionyl-(2R)-Hydroxy-1,2-Dihydronaphthalene Glutathione-Lyase (Epoxide-Forming) | GSH + (1S,2R)-Naphthalene epoxide <-> (1R)-Glutathionyl-(2R)-hydroxy-1,2-dihydronaphthalene | cytosol | 2.5.1.18 | abs:AZOBR_p1130155 | -
3,4-Dihydro-3-Hydroxy-4-S-Glutathionyl Bromobenzene Glutathione-Lyase (Epoxide-Forming) | Bromobenzene-3,4-oxide + GSH <-> 3,4-Dihydro-3-hydroxy-4-S-glutathionyl bromobenzene | cytosol | 2.5.1.18 | abs:AZOBR_p1130155 | -
1-Nitro-5-Glutathionyl-6-Hydroxy-5,6-Dihydronaphthalene Glutathione-Lyase (Epoxide-Forming) | GSH + 1-Nitronaphthalene-5,6-oxide <-> 1-Nitro-5-glutathionyl-6-hydroxy-5,6-dihydronaphthalene | cytosol | 2.5.1.18 | abs:AZOBR_p1130155 | -
(1R)-Hydroxy-(2R)-Glutathionyl-1,2-Dihydronaphthalene Glutathione-Lyase (Epoxide-Forming) | (1R,2S)-Naphthalene epoxide + GSH <-> (1R)-Hydroxy-(2R)-glutathionyl-1,2-dihydronaphthalene | cytosol | 2.5.1.18 | abs:AZOBR_p1130155 | -
1-Nitro-7-Glutathionyl-8-Hydroxy-7,8-Dihydronaphthalene Glutathione-Lyase (Epoxide-Forming) | GSH + 1-Nitronaphthalene-7,8-oxide <-> 1-Nitro-7-glutathionyl-8-hydroxy-7,8-dihydronaphthalene | cytosol | 2.5.1.18 | abs:AZOBR_p1130155 | -
Trichloroethanol:NAD+ oxidoreductase | Chloral hydrate + NADH + H+ <-> Trichloroethanol + H2O + NAD | cytosol | 1.1.1.1 | gvg:HMPREF0421_20841 | -

Genes: abs:AZOBR_p1130155, gvg:HMPREF0421_20841